1946326.0 (lanl/friendlyNets): Folate biosynthesis
Organism: Chthonomonas sp. UBA2017
14 reactions and 9 genes.
The model file names no subsystems; reactions are grouped by the subsystem or pathway that their identifiers have in BiGG, VMH, KEGG or MetaCyc, so a group may be only a fragment of its pathway.

1. ATP:2-amino-4-hydroxy-6-hydroxymethyl-7,8-dihydropteridine 6'-pyrophosphotransferase (rxn02503_c0), EC 2.7.6.3
   6-hydroxymethyl dihydropterin + ATP => AMP + H+ + 2-Amino-4-hydroxy-6-hydroxymethyl-7-8-dihydropteridinediphosphate  (cytosol)
   Genes: MBL8049051.1

2. 2-amino-4-hydroxy-6-hydroxymethyl-7,8-dihydropteridine-diphosphate:4-aminobenzoate 2-amino-4-hydroxydihydropteridine-6-methenyltransferase (rxn02201_c0), EC 2.5.1.15
   ABEE + 2-Amino-4-hydroxy-6-hydroxymethyl-7-8-dihydropteridinediphosphate => PPi + H+ + Dihydropteroate  (cytosol)
   Genes: MBL8049051.1 or MBL8047460.1

3. 2-amino-4-hydroxy-6-hydroxymethyl-7,8-dihydropteridine:4-aminobenzoate 2-amino-4-hydroxydihydropteridine-6-methenyltransferase (rxn02200_c0), EC 2.5.1.15
   ABEE + 6-hydroxymethyl dihydropterin <=> H2O + Dihydropteroate  (cytosol)
   Genes: MBL8049051.1 or MBL8047460.1

4. 7,8-dihydropteroate:L-glutamate ligase (ADP-forming) (rxn01603_c0), EC 6.3.2.12, 6.3.2.17
   ATP + L-Glutamate + Dihydropteroate => Dihydrofolate + ADP + Phosphate + H+  (cytosol)
   Genes: MBL8047894.1 and MBL8047894.1

5. chorismate:L-glutamine aminotransferase (rxn01257_c0), EC 2.6.1.85
   L-Glutamine + Chorismate <=> L-Glutamate + ADC  (cytosol)
   Genes: MBL8049504.1

6. Tetrahydrofolate:L-glutamate gamma-ligase (ADP-forming) (rxn00689_c0), EC 6.3.2.17
   ATP + L-Glutamate + Tetrahydrofolate => THF-L-glutamate + ADP + Phosphate + H+  (cytosol)
   Genes: MBL8047894.1

7. 4-amino-4-deoxychorismate pyruvate-lyase (rxn03841_c0), EC 4.1.3.38
   ADC => Pyruvate + H+ + ABEE  (cytosol)
   Genes: MBL8049504.1

8. GTP 8,9-hydrolase (rxn00302_c0), EC 3.5.4.16
   H2O + GTP => Formamidopyrimidine nucleoside triphosphate  (cytosol)
   Genes: MBL8047296.1

9. formamidopyrimidine nucleoside triphosphate amidohydrolase (rxn03419_c0), EC 3.5.4.16
   Formamidopyrimidine nucleoside triphosphate + H2O <=> 2,5-Diaminopyrimidine nucleoside triphosphate + Formate + H+  (cytosol)
   Genes: MBL8047296.1

10. 2,5-Diaminopyrimidine nucleoside triphosphate mutase (rxn03421_c0), EC 3.5.4.16
   2,5-Diaminopyrimidine nucleoside triphosphate <=> 2,5-Diamino-6-(5'-triphosphoryl-3',4'-trihydroxy-2'-oxopentyl)- amino-4-oxopyrimidine  (cytosol)
   Genes: MBL8047296.1

11. 2-Amino-4-hydroxy-6-(erythro-1,2,3-trihydroxypropyl) dihydropteridine triphosphate hydrolase (rxn03174_c0), EC 3.5.4.16
   2,5-Diamino-6-(5'-triphosphoryl-3',4'-trihydroxy-2'-oxopentyl)- amino-4-oxopyrimidine => 7,8-Dihydroneopterin 3'-triphosphate + H2O  (cytosol)
   Genes: MBL8047296.1 or MBL8048277.1

12. 2-amino-4-hydroxy-6-(erythro-1,2,3-trihydroxypropyl) dihydropteridine triphosphate lyase (rxn02986_c0), EC 4.2.3.12
   7,8-Dihydroneopterin 3'-triphosphate <=> 6-Pyruvoyltetrahydropterin + Triphosphate  (cytosol)
   Genes: MBL8047869.1

13. 2-Amino-4-hydroxy-6-(erythro-1,2,3-trihydroxypropyl) dihydropteridine triphosphate phosphohydrolase (alkaline optimum) (rxn03167_c0), EC 3.1.3.1
   3 H2O + 7,8-Dihydroneopterin 3'-triphosphate => Dihydroneopterin + 3 Phosphate + 3 H+  (cytosol)
   Genes: MBL8048369.1

14. 7-aminomethyl-7-carbaguanine:NADP+ oxidoreductase (rxn07436_c0), EC 1.7.1.13
   Base Q + 2 NADP <=> 7-Cyano-7-deazaguanine + 2 NADPH + 3 H+  (cytosol)
   Genes: MBL8049084.1